One subsystem of filtered-Reactions.tbl (DriesClose/Validation-PaRMMoSaHN), a genome-scale metabolic model of an organism or community that the file does not name: 5 reactions and 1 gene.

1. acyl-CoA oxidase (octadecanoyl-CoA), peroxisomal, EC 1.3.3.6
   H+ + O2 + strcoa => H2O2 + (2E)-Octadecenoyl-CoA  (cytosol)
   Genes: BCPNCO_18270

2. acyl-CoA oxidase (hexadecanoyl-CoA), peroxisomal, EC 1.3.3.6
   O2 + Palmitoyl-CoA => H2O2 + (2E)-Hexadecenoyl-CoA  (cytosol)
   Genes: BCPNCO_18270

3. acyl-CoA oxidase, EC 1.3.3.6
   O2 + Myristoyl-CoA => H2O2 + (2E)-Tetradecenoyl-CoA  (cytosol)
   Genes: BCPNCO_18270

4. acyl-CoA oxidase (dodecanoyl-CoA), peroxisomal, EC 1.3.3.6
   O2 + Lauroyl-CoA => H2O2 + (2E)-Dodecenoyl-CoA  (cytosol)
   Genes: BCPNCO_18270

5. acyl-CoA oxidase (decanoyl-CoA), peroxisomal, EC 1.3.3.6
   O2 + Decanoyl-CoA => H2O2 + (2E)-Decenoyl-CoA  (cytosol)
   Genes: BCPNCO_18270

Subsystem: oleate beta-oxidation (isomerase-dependent, yeast)